lane121s003986_megahit (franciscozorrilla/soil_auxo): Lysine metabolism
Organism: an organism or community that the file does not name
6 reactions and 4 genes.
The model file names no subsystems; reactions are grouped by the subsystem or pathway that their identifiers have in BiGG, VMH, KEGG or MetaCyc, so a group may be only a fragment of its pathway.

- 1,5-Diaminopentane + 2-Oxoglutarate → L-Glutamate + H2O + H+ + Piperideine in the cytosol. Cadaverine aminotranferase, no gene assigned.
- 5-Aminopentanoate + 2-Oxoglutarate ⇌ L-Glutamate + 5-Oxopentanoate in the cytosol. 5-aminopentanoate:2-oxoglutarate aminotransferase (EC 2.6.1.48), no gene assigned.
- H2O + NAD+ + 5-Oxopentanoate ⇌ Glutarate + 2 H+ + NADH in the cytosol. Glutarate-semialdehyde:NAD+ oxidoreductase (EC 1.2.1.20), encoded by k141_71_flag_0_multi_256_9951_len_625144_54.
- ATP + CoA + Glutarate → ADP + Glutaryl-CoA mitochondria + Phosphate in the cytosol. Glutaryl-CoA synthetase (EC 6.2.1.6), encoded by k141_49_flag_1_multi_267_0000_len_207387_139.
- FAD + Glutaryl-CoA mitochondria + H+ → Crotonoyl-CoA + CO2 + FADH2 in the cytosol. Glutaryl-CoA dehydrogenase (citosol) (EC 1.3.8.6, 1.3.99.7), encoded by k141_71_flag_0_multi_256_9951_len_625144_34.
- 2 H2O + NAD+ + Piperideine → 5-Aminopentanoate + H+ + NADH in the cytosol. Piperideine dehydrogenase (EC 1.5.1), encoded by k141_74_flag_0_multi_276_0000_len_471354_156.

Genes: k141_49_flag_1_multi_267_0000_len_207387_139, k141_71_flag_0_multi_256_9951_len_625144_34, k141_71_flag_0_multi_256_9951_len_625144_54, k141_74_flag_0_multi_276_0000_len_471354_156